One subsystem of CS_bin_22_pep (JianfengLiu1/Biohydrogen_GEMs_iMeta), a genome-scale metabolic model of an organism or community that the file does not name: 3 reactions and 2 genes.
The model file names no subsystems; reactions are grouped by the subsystem or pathway that their identifiers have in BiGG, VMH, KEGG or MetaCyc, so a group may be only a fragment of its pathway.

1. 2-Oxogluterate dehydrogenase, EC 1.2.1.52, 1.2.4.2, 1.8.1.4, 2.3.1.61
   2-Oxoglutarate + Coenzyme A + Nicotinamide adenine dinucleotide => CO2 + Nicotinamide adenine dinucleotide - reduced + Succinyl-CoA  (cytosol)
   Genes: CS_bin_22_GM000764

2. Fumarate reductase
   Fumarate + Menaquinol 8 => Menaquinone 8 + Succinate  (cytosol)

3. Malate dehydrogenase, EC 1.1.1.299, 1.1.1.37
   L-Malate + Nicotinamide adenine dinucleotide <=> H+ + Nicotinamide adenine dinucleotide - reduced + Oxaloacetate  (cytosol)
   Genes: CS_bin_22_GM000370

Genes: CS_bin_22_GM000764, CS_bin_22_GM000370

Subsystem: Citric Acid Cycle